A KEGG organism pathway
Organism: Mycobacterium tuberculosis variant bovis BCG Pasteur 1173P2 (Prokaryotes > Bacteria > Actinomycetota > Mycobacterium)
Genes are placed on KEGG's reference pathway by orthology. The organism may not use every step.

[Reactions]
  2-Oxo-3-hydroxy-4-phosphobutanoate <=> O-Phospho-4-hydroxy-L-threonine. O-Phospho-4-hydroxy-L-threonine + 2-Oxoglutarate <=> 2-Oxo-3-hydroxy-4-phosphobutanoate + L-Glutamate (R05085, EC 2.6.1.52). Catalysed by phosphoserine aminotransferase: serC (BCG_0936c).
  Pyridoxine phosphate => Pyridoxal phosphate. Pyridoxine phosphate + Oxygen <=> Hydrogen peroxide + Pyridoxal phosphate (R00278, EC 1.4.3.5). Catalysed by pyridoxamine 5'-phosphate oxidase: pdxH (BCG_2632).
  D-Ribose 5-phosphate + D-Glyceraldehyde 3-phosphate + L-Glutamine => Pyridoxal phosphate. D-Ribose 5-phosphate + D-Glyceraldehyde 3-phosphate + L-Glutamine <=> Pyridoxal phosphate + L-Glutamate + 3 H2O + Orthophosphate (R10089, EC 4.3.3.6). Catalysed by pyridoxal 5'-phosphate synthase pdxS subunit: BCG_2631c; pyridoxal 5'-phosphate synthase pdxT subunit: BCG_2629c.
  O-Phospho-4-hydroxy-L-threonine => 4-Hydroxy-L-threonine. O-Phospho-4-hydroxy-L-threonine + H2O <=> 4-Hydroxy-L-threonine + Orthophosphate (R05086, EC 4.2.3.1). Catalysed by threonine synthase: thrC (BCG_1355).
  Pyridoxine <=> Pyridoxal. Pyridoxine + Oxygen <=> Pyridoxal + Hydrogen peroxide (R01711, EC 1.4.3.5). Catalysed by pyridoxamine 5'-phosphate oxidase: pdxH.
  Pyridoxamine phosphate => Pyridoxal phosphate. Pyridoxamine phosphate + H2O + Oxygen <=> Pyridoxal phosphate + Ammonia + Hydrogen peroxide (R00277, EC 1.4.3.5). Catalysed by pyridoxamine 5'-phosphate oxidase: pdxH.
  Pyridoxamine <=> Pyridoxal. Pyridoxamine + H2O + Oxygen <=> Pyridoxal + Ammonia + Hydrogen peroxide (R01710, EC 1.4.3.5). Catalysed by pyridoxamine 5'-phosphate oxidase: pdxH.

The pathway described above: Vitamin B6 metabolism - Mycobacterium tuberculosis variant bovis BCG Pasteur 1173P2
KEGG pathway mbb00750
Class: Metabolism > Metabolism of cofactors and vitamins

[Modules complete in this genome]
  Pyridoxal phosphate biosynthesis, R5P + glyceraldehyde-3P + glutamine => pyridoxal-P (M00916)
